# Nitrogen cycle - Selenomonas sp. oral taxon 920
KEGG pathway selt01310
Organism: Selenomonas sp. oral taxon 920 (Prokaryotes > Bacteria > other Bacillota > Selenomonas)
Derived from the reference map by orthology, which does not show that the pathway is active here.
Class: Pathway map

Dissimilatory nitrate reduction, nitrate => ammonia (module M00530, complete in this genome)
Step 1: Nitrate => Nitrite. Nitrite + Acceptor + H2O <=> Nitrate + Reduced acceptor (R00798, EC 1.7.99.-). Catalysed by nitrate reductase / nitrite oxidoreductase, alpha subunit: BCS37_10530; nitrate reductase / nitrite oxidoreductase, beta subunit: BCS37_10525; nitrate reductase gamma subunit: BCS37_10515. Alternatively: Nitrate + Hydroquinone <=> Nitrite + Quinone + H2O (R09497, EC 1.7.5.1). Catalysed by nitrate reductase / nitrite oxidoreductase, alpha subunit: BCS37_10530; nitrate reductase / nitrite oxidoreductase, beta subunit: BCS37_10525; nitrate reductase gamma subunit: BCS37_10515.
Step 2: Nitrite => Ammonia. Ammonia + 2 H2O + 6 Ferricytochrome c <=> Nitrite + 6 Ferrocytochrome c + 6 H+ (R05712, EC 1.7.2.2). Catalysed by nitrite reductase (cytochrome c-552): BCS37_07445; cytochrome c nitrite reductase small subunit: BCS37_07450.

Further reactions
Nitrogen => Ammonia. 16 ATP + Nitrogen + 8 Reduced ferredoxin + 8 H+ + 16 H2O <=> 16 Orthophosphate + 16 ADP + 8 Oxidized ferredoxin + 2 Ammonia + Hydrogen (R05185, EC 1.18.6.1). Catalysed by nitrogenase molybdenum-iron protein alpha chain: BCS37_03905; nitrogenase iron protein NifH: BCS37_03900, BCS37_06990.

Modules complete in this genome
Dissimilatory nitrate reduction, nitrate => ammonia (M00530)
